Lactobacillus plantarum strain P67 (Tjmoutinho/Lactobacillus): genome-scale metabolic model of Lactiplantibacillus plantarum
File 1590.332.xml in the GitHub repository Tjmoutinho/Lactobacillus.

The model has 1123 reactions, 1165 metabolites and 681 genes. Metabolites by compartment: cytosol 1065, extracellular 100.
The model file names no subsystems; reactions are grouped by the subsystem or pathway that their identifiers have in BiGG, VMH, KEGG or MetaCyc, so a group may be only a fragment of its pathway.

Subsystems (reactions, genes):
- Reactions with no subsystem: 282, 248
- Transport: 109, 120
- Exchange and demand reactions: 101, 0
- Purine metabolism: 46, 44
- Pyrimidine metabolism: 42, 43
- Glycolysis / Gluconeogenesis: 22, 44
- Arginine and proline metabolism: 22, 19
- Glycine, serine and threonine metabolism: 21, 30
- Cysteine and methionine metabolism: 18, 18
- Fatty acid biosynthesis: 18, 5
- Porphyrin and chlorophyll metabolism: 17, 4
- Galactose metabolism: 16, 21
- Phenylalanine, tyrosine and tryptophan biosynthesis: 16, 15
- Histidine metabolism: 15, 15
- Amino sugar and nucleotide sugar metabolism: 15, 17
- Alanine, aspartate and glutamate metabolism: 14, 19
- Pentose and glucuronate interconversions: 13, 18
- Pentose phosphate pathway: 13, 21
- Pantothenate and CoA biosynthesis: 11, 7
- One carbon pool by folate: 11, 7
- Folate biosynthesis: 10, 8
- Glycerophospholipid metabolism: 10, 11
- Terpenoid backbone biosynthesis: 9, 12
- Pyruvate metabolism: 9, 20
- Fructose and mannose metabolism: 9, 11
- Starch and sucrose metabolism: 8, 12
- Propanoate metabolism: 8, 14
- Riboflavin metabolism: 8, 6
- Thiamine metabolism: 8, 8
- Nicotinate and nicotinamide metabolism: 8, 9
- Peptidoglycan biosynthesis: 7, 5
- Streptomycin biosynthesis: 7, 8
- Lysine biosynthesis: 7, 4
- Vitamin B6 metabolism: 7, 4
- Glyoxylate and dicarboxylate metabolism: 7, 7
- Naphthalene degradation: 7, 6
- Ubiquinone and other terpenoid-quinone biosynthesis: 7, 8
- Primary bile acid biosynthesis: 6, 6
- Anthocyanin biosynthesis: 6, 1
- Glutathione metabolism: 5, 5
- Sphingolipid metabolism: 4, 3
- beta-Alanine metabolism: 4, 5
- Ascorbate and aldarate metabolism: 4, 3
- Atrazine degradation: 4, 3
- Steroid biosynthesis: 4, 1
- Retinol metabolism: 4, 6
- Carbon fixation in photosynthetic organisms: 4, 6
- Tryptophan metabolism: 4, 3
- Glycerolipid metabolism: 4, 9
- Methane metabolism: 3, 5
- Phenylalanine metabolism: 3, 4
- Citrate cycle (TCA cycle): 3, 2
- Phosphonate and phosphinate metabolism: 3, 3
- Taurine and hypotaurine metabolism: 3, 6
- Geraniol degradation: 3, 1
- Lysine degradation: 3, 2
- Aminobenzoate degradation: 3, 2
- Valine, leucine and isoleucine degradation: 3, 1
- superpathway of chorismate metabolism: 3, 2
- Drug metabolism - cytochrome P450: 3, 5
- D-Glutamine and D-glutamate metabolism: 3, 3
- Limonene and pinene degradation: 2, 1
- Inositol phosphate metabolism: 2, 1
- Arachidonic acid metabolism: 2, 1
- Ether lipid metabolism: 2, 1
- Polycyclic aromatic hydrocarbon degradation: 2, 1
- Chloroalkane and chloroalkene degradation: 2, 5
- Fatty Acid Degradation: 2, 5
- D-Alanine metabolism: 2, 2
- Carotenoid biosynthesis: 2, 2
- Glycosphingolipid biosynthesis - ganglio series: 2, 2
- Benzoate degradation: 2, 2
- Zeatin biosynthesis: 2, 1
- Drug metabolism - other enzymes: 2, 2
- Tyrosine metabolism: 2, 10
- Biosynthesis of siderophore group nonribosomal peptides: 1, 1
- S-adenosyl-L-methionine cycle I: 1, 1
- superpathway of purines degradation in plants: 1, 1
- homospermidine biosynthesis: 1, 1
- (aminomethyl)phosphonate degradation: 1, 1
- Tropane, piperidine and pyridine alkaloid biosynthesis: 1, 1
- 2-deoxy-D-glucose 6-phosphate degradation: 1, 1
- pyruvate fermentation to opines: 1, 1
- L-proline biosynthesis II (from arginine): 1, 4
- poly(ribitol phosphate) wall teichoic acid biosynthesis I (B. subtilis): 1, 1
- fructan biosynthesis: 1, 2
- glycerol degradation I: 1, 5
- citrate lyase activation: 1, 1
- Clavulanic acid biosynthesis: 1, 2
- Synthesis and degradation of ketone bodies: 1, 1
- Lipoic acid metabolism: 1, 3
- succinoglycan biosynthesis: 1, 3
- Flavone and flavonol biosynthesis: 1, 2
- Butanoate metabolism: 1, 2
- rubber biosynthesis: 1, 1
- Nitrogen metabolism: 1, 1
- Biotin metabolism: 1, 1
- sophoraflavanone G biosynthesis: 1, 1
- galactitol degradation: 1, 1
- glycerol degradation V: 1, 4
- heterolactic fermentation: 1, 2
- ATP biosynthesis: 1, 4
- Lipopolysaccharide biosynthesis: 1, 1
- superpathway of methylglyoxal degradation: 1, 2
- aerobic respiration I (cytochrome c): 1, 1
- dibenzothiophene desulfurization: 1, 3
- lactose degradation II: 1, 1
- Cyanoamino acid metabolism: 1, 1
- ophiobolin F biosynthesis: 1, 3
- Metabolism of xenobiotics by cytochrome P450: 1, 5
- L-methionine salvage from L-homocysteine: 1, 1
- L-lysine biosynthesis V: 1, 1
- Sesquiterpenoid and triterpenoid biosynthesis: 1, 1
- superpathway of cytosolic glycolysis (plants), pyruvate dehydrogenase and TCA cycle: 1, 1
- Styrene degradation: 1, 1
- C5-Branched dibasic acid metabolism: 1, 1
- sedoheptulose bisphosphate bypass: 1, 3
- pentose phosphate pathway (oxidative branch) I: 1, 1
- superpathway of pentose and pentitol degradation: 1, 1
- superpathway of ergosterol biosynthesis I: 1, 0
- L-isoleucine degradation I: 1, 0
- L-leucine degradation I: 1, 0
- enterobacterial common antigen biosynthesis: 1, 0

Biomass reaction GramPositiveBiomass auto biomass: 41.2914 ATP + 0.00793966 NAD + 0.00793966 NADP + 0.00793966 CoA + 0.00793966 FAD + 0.00793966 Pyridoxal phosphate + 0.00793966 S-Adenosyl-L-methionine + 0.261005 L-Glutamate + 0.00793966 Heme + 0.00793966 Mn2+ + 0.409331 Glycine + 0.00793966 Zn2+ + 0.267561 L-Alanine + 0.0424026 GTP + 0.323695 L-Lysine + 0.148326 L-Aspartate + 0.00793966 GSH + 0.00793966 Sulfate + 0.193398 L-Arginine + 0.0261242 CTP + 0.261005 L-Glutamine + 0.216753 L-Serine + 0.00793966 TPP + 0.00793966 Cu2+ + 0.113498 L-Methionine + 0.0282247 UTP + 0.00793966 Ca2+ + 0.0544956 L-Tryptophan + 0.176189 L-Phenylalanine + 41.257 H+ + 0.11104 L-Tyrosine + 0.056954 L-Cysteine + 0.00793966 Tetrahydrofolate + 0.00793966 Cl- + 0.34746 L-Leucine + 0.0149398 dATP + 0.00793966 Putrescine + 0.0819482 L-Histidine + 0.161028 L-Proline + 0.148326 L-Asparagine + 0.00793966 Co2+ + 0.307716 L-Valine + 0.186842 L-Threonine + 0.00793966 Calomide + 0.00793966 10-Formyltetrahydrofolate + 0.00793966 K+ + 0.00793966 Riboflavin + 0.0119352 dGTP + 0.00793966 Mg + 0.00793966 Spermidine + 0.270429 L-Isoleucine + 0.00793966 5-Methyltetrahydrofolate + 0.0119352 dCTP + 0.0149398 TTP + 0.00793966 Siroheme + 0.00180606 Bactoprenyl diphosphate + 0.00793966 Fe2+ + 0.00793966 fe3 + 0.00180606 tcam + 0.00793966 ACP + 0.00793966 2-Demethylmenaquinone 8 + 0.00793966 Menaquinone 8 + 0.00858713 phosphatidylethanolamine dioctadecanoyl + 0.00858713 Phosphatidylglycerol dioctadecanoyl + 0.00793966 Ubiquinone-8 + 0.00180606 Peptidoglycan polymer (n subunits) + 0.00180606 glycerol teichoic acid (n=45), linked, unsubstituted + 0.00180606 glycerol teichoic acid (n=45), linked, D-ala substituted + 0.00180606 glycerol teichoic acid (n=45), linked, glucose substituted + 0.00858713 Diisoheptadecanoylphosphatidylethanolamine + 0.00858713 Dianteisoheptadecanoylphosphatidylethanolamine + 0.00858713 Diisoheptadecanoylphosphatidylglycerol + 0.00858713 Dianteisoheptadecanoylphosphatidylglycerol + 0.00180606 Stearoyllipoteichoic acid (n=24), linked, unsubstituted + 0.00180606 Isoheptadecanoyllipoteichoic acid (n=24), linked, unsubstituted + 0.00180606 Anteisoheptadecanoyllipoteichoic acid (n=24), linked, unsubstituted + 0.00180606 Stearoyllipoteichoic acid (n=24), linked, glucose substituted + 0.00180606 Isoheptadecanoyllipoteichoic acid (n=24), linked, glucose substituted + 0.00180606 Anteisoheptadecanoyllipoteichoic acid (n=24), linked, glucose substituted + 0.00180606 Stearoyllipoteichoic acid (n=24), linked, N-acetyl-D-glucosamine + 0.00180606 Isoheptadecanoyllipoteichoic acid (n=24), linked, N-acetyl-D-glucosamine + 0.00180606 Anteisoheptadecanoyllipoteichoic acid (n=24), linked, N-acetyl-D-glucosamine + 0.00180606 Stearoyllipoteichoic acid (n=24), linked, D-alanine substituted + 0.00180606 Isoheptadecanoyllipoteichoic acid (n=24), linked, D-alanine substituted + 0.00180606 Anteisoheptadecanoyllipoteichoic acid (n=24), linked, D-alanine substituted + 0.00858713 Stearoylcardiolipin (B. subtilis) + 0.00858713 Isoheptadecanoylcardiolipin (B. subtilis) + 0.00858713 Anteisoheptadecanoylcardiolipin (B. subtilis) + Protein biosynthesis + DNA replication + RNA transcription => 45.354 H2O + 41.257 ADP + 41.2491 Phosphate + 0.184896 PPi + 0.00793966 Dimethylbenzimidazole + 0.00793966 Cobinamide + Biomass + 0.00793966 apo-ACP + 0.00722423 Peptidoglycan polymer (n-1 subunits)